ubiquinol-10 biosynthesis (eukaryotic) in an organism or community that the file does not name
Subsystem of C_beijerinckii_791 (DriesClose/Validation-PaRMMoSaHN), a genome-scale metabolic model of an organism or community that the file does not name. It holds 4 reactions and 1 gene.

- S-Adenosyl-L-methionine + 2-Hexaprenyl-6-methoxy-1,4-benzoquinone => H+ + S-Adenosyl-homocysteine + 2-Hexaprenyl-3-methyl-6-methoxy-1,4-benzoquinone in the cytosol. rxn03391 (EC 2.1.1.201), encoded by HFBJIN_15395. KEGG R04983; MetaNetX MNXR109269.
- S-Adenosyl-L-methionine + 2-Octaprenyl-6-methoxy-1,4-benzoquinone => H+ + S-Adenosyl-homocysteine + 2-Octaprenyl-3-methyl-6-methoxy-1,4-benzoquinone in the cytosol. rxn03397_c0 (EC 2.1.1.201), encoded by HFBJIN_15395. KEGG R04990; MetaNetX MNXR105158.
- S-Adenosyl-L-methionine + 2-Octaprenyl-6-methoxy-1,4-benzoquinol => H+ + S-Adenosyl-homocysteine + 2-Octaprenyl3-methyl-6-methoxy- 1,4-benzoquinol in the cytosol. 2-Octaprenyl-6-methoxy-benzoquinol methylase (EC 2.1.1.201), encoded by HFBJIN_15395.
- S-Adenosyl-L-methionine + 2-Polyprenyl-6-methoxy-1,4-benzoquinone => H+ + S-Adenosyl-homocysteine + 2-Polyprenyl-3-methyl-6-methoxy-1,4-benzoquinone in the cytosol. R08774 (EC 2.1.1.201), encoded by HFBJIN_15395.